faecalibacterium_taiwanense (brovolia/bacmodel): coenzyme A biosynthesis I (prokaryotic)
Organism: Faecalibacterium taiwanense
3 reactions and 1 gene.

- CTP + L-Cysteine + 4-phosphopantothenate → PPi + 2 H+ + CMP + (R)-4'-Phosphopantothenoyl-L-cysteine in the cytosol. (R)-4'-Phosphopantothenate:L-cysteine ligase (EC 6.3.2.5), encoded by scaffold8_size144476_122. KEGG R04231; MetaNetX MNXR103119.
- H+ + (R)-4'-Phosphopantothenoyl-L-cysteine → CO2 + Phosphopantetheine in the cytosol. N-[(R)-4'-Phosphopantothenoyl]-L-cysteine carboxy-lyase (EC 4.1.1.36), encoded by scaffold8_size144476_122. KEGG R03269; MetaNetX MNXR103098.
- ATP + L-Cysteine + 4-phosphopantothenate → PPi + 2 H+ + AMP + (R)-4'-Phosphopantothenoyl-L-cysteine in the cytosol. (R)-4'-Phosphopantothenate:L-cysteine ligase (EC 6.3.2.5), encoded by scaffold8_size144476_122. KEGG R04230; MetaNetX MNXR103120.